Pathway: Metabolic pathways - Pseudomonas brenneri (part 7 of 9)
KEGG pathway pbre01100
Organism: Pseudomonas brenneri (Prokaryotes > Bacteria > other Gammaproteobacteria > Pseudomonas)
Projected from a reference pathway through KEGG orthologs, so not all of it need apply to this organism.

Further reactions
- Pyruvate <=> (R)-Lactate. (R)-Lactate + Acceptor <=> Pyruvate + Reduced acceptor (R00297, EC 1.1.99.6). Catalysed by D-lactate dehydrogenase: QDY63_05075.
- Pyruvate <=> (R)-Lactate. (R)-Lactate + NAD+ <=> Pyruvate + NADH + H+ (R00704, EC 1.1.1.28). Catalysed by D-lactate dehydrogenase: QDY63_21675.
- Pyruvate <=> L-Cysteine. L-Cysteine + H2O <=> Hydrogen sulfide + Pyruvate + Ammonia (R00782, EC 4.4.1.13, 4.4.1.28). Catalysed by cysteine-S-conjugate beta-lyase: QDY63_16830; L-cysteine desulfidase: QDY63_07505.
- L-Cystine <=> Thiocysteine. L-Cystine + H2O <=> Pyruvate + Ammonia + Thiocysteine (R02408, EC 4.4.1.13). Catalysed by cysteine-S-conjugate beta-lyase: QDY63_16830.
- L-Cysteate <=> 3-Sulfopyruvate. L-Cysteate + 2-Oxoglutarate <=> 3-Sulfopyruvate + L-Glutamate (R02433, EC 2.6.1.1). Catalysed by aspartate aminotransferase: QDY63_08940.
- D-Alanine <=> D-Alanyl-D-alanine. ATP + 2 D-Alanine <=> ADP + Orthophosphate + D-Alanyl-D-alanine (R01150, EC 6.3.2.4). Catalysed by D-alanine-D-alanine ligase: ddlA (QDY63_05565), QDY63_24360.
- Pyruvate <=> Mercaptopyruvate. Mercaptopyruvate + Thioredoxin <=> Hydrogen sulfide + Pyruvate + Thioredoxin disulfide (R03105, EC 2.8.1.2). Catalysed by thiosulfate/3-mercaptopyruvate sulfurtransferase: rhdA (QDY63_03855), QDY63_28260.
- L-Cysteine <=> D-Cysteine (R00903, EC 5.1.1.10). Catalysed by amino-acid racemase: QDY63_15105; amino-acid racemase: alr.
- D-Cysteine <=> Pyruvate. D-Cysteine + H2O <=> Hydrogen sulfide + Ammonia + Pyruvate (R01874, EC 4.4.1.15). Catalysed by D-cysteine desulfhydrase: QDY63_02525.
- 3-Sulfinylpyruvate <=> 3-Sulfino-L-alanine. 3-Sulfino-L-alanine + 2-Oxoglutarate <=> 3-Sulfinylpyruvate + L-Glutamate (R02619, EC 2.6.1.1). Catalysed by aspartate aminotransferase: QDY63_08940.
- L-Cysteine + [Enzyme]-cysteine <=> [Enzyme]-S-sulfanylcysteine. [Enzyme]-cysteine + L-Cysteine <=> [Enzyme]-S-sulfanylcysteine + L-Alanine (R07460, EC 2.8.1.7). Catalysed by cysteine desulfurase: QDY63_06575, QDY63_19230.
- Mercaptopyruvate <=> L-Cysteine. L-Cysteine + 2-Oxoglutarate <=> Mercaptopyruvate + Glutamate (R00896, EC 2.6.1.1). Catalysed by aspartate aminotransferase: QDY63_08940.
- Phosphoenolpyruvate <=> Pyruvate. Nucleoside triphosphate + Pyruvate <=> NDP + Phosphoenolpyruvate (R02320, EC 2.7.1.40). Catalysed by pyruvate kinase: pyk.
- Oxaloacetate <=> L-Aspartate. L-Aspartate + H2O + Oxygen <=> Oxaloacetate + Ammonia + Hydrogen peroxide (R00357, EC 1.4.3.16). Catalysed by L-aspartate oxidase: nadB.
- Glyoxylate <=> Glycolate. Glycolate + NAD+ <=> Glyoxylate + NADH + H+ (R00717, EC 1.1.1.29). Catalysed by glycerate dehydrogenase: QDY63_24490.
- 2-Oxoglutarate <=> Succinyl-CoA. 2-Oxoglutarate + CoA + NAD+ <=> Succinyl-CoA + CO2 + NADH + H+ (R08549, EC 1.2.1.105). Catalysed by 2-oxoglutarate dehydrogenase E1 component: QDY63_09490; dihydrolipoyl dehydrogenase: lpdA; 2-oxoglutarate dehydrogenase E2 component (dihydrolipoamide succinyltransferase): odhB.
- D-Glutamate <=> D-Glutamine. D-Glutamine + H2O <=> D-Glutamate + Ammonia (R01579, EC 3.5.1.38). Catalysed by glutamin-(asparagin-)ase: QDY63_10630.
- L-Glutamine <=> D-Glutamine (R00579, EC 5.1.1.10). Catalysed by amino-acid racemase: QDY63_15105; amino-acid racemase: alr.
- (3S)-Citramalyl-CoA <=> Itaconyl-CoA. (3S)-Citramalyl-CoA <=> Itaconyl-CoA + H2O (R02491, EC 4.2.1.56). Catalysed by itaconyl-CoA hydratase / mesaconyl-C4 CoA hydratase: QDY63_13680.
- (3S)-Citramalyl-CoA <=> (S)-2-Methylmalate. Succinyl-CoA + (S)-2-Methylmalate <=> Succinate + (3S)-Citramalyl-CoA (R03154, EC 2.8.3.22). Catalysed by itaconate CoA-transferase: QDY63_13695.
- 5'-Methylthioadenosine <=> 5'-S-Methyl-5'-thioinosine. 5'-Methylthioadenosine + H2O <=> 5'-S-Methyl-5'-thioinosine + Ammonia (R09660, EC 3.5.4.31). Catalysed by 5-methylthioadenosine/S-adenosylhomocysteine deaminase: QDY63_20005.
- Succinate semialdehyde <=> 2,4-Dihydroxyhept-2-enedioate. Succinate semialdehyde + Pyruvate <=> 2,4-Dihydroxyhept-2-enedioate (R01647, EC 4.1.2.52). Catalysed by 4-hydroxy-2-oxoheptanedioate aldolase: hpaI (QDY63_11655), QDY63_16870.
- 2-Methylpropanoyl-CoA <=> 2-Methylprop-2-enoyl-CoA. 2-Methylpropanoyl-CoA + Acceptor <=> 2-Methylprop-2-enoyl-CoA + Reduced acceptor (R02661, EC 1.3.8.1, 1.3.8.7). Catalysed by butyryl-CoA dehydrogenase: QDY63_15270; acyl-CoA dehydrogenase: QDY63_12275, QDY63_13685, QDY63_20895.
- 2-Methylprop-2-enoyl-CoA <=> (S)-3-Hydroxyisobutyryl-CoA. 2-Methylprop-2-enoyl-CoA + H2O <=> (S)-3-Hydroxyisobutyryl-CoA (R04224, EC 4.2.1.17). Catalysed by enoyl-CoA hydratase: QDY63_15275; 3-hydroxyacyl-CoA dehydrogenase / enoyl-CoA hydratase / 3-hydroxybutyryl-CoA epimerase: QDY63_21380; 3-hydroxyacyl-CoA dehydrogenase / enoyl-CoA hydratase / 3-hydroxybutyryl-CoA epimerase / enoyl-CoA isomerase: fadB.
- (S)-3-Hydroxyisobutyrate <=> (S)-Methylmalonate semialdehyde. (S)-3-Hydroxyisobutyrate + NAD+ <=> (S)-Methylmalonate semialdehyde + NADH + H+ (R05066, EC 1.1.1.31). Catalysed by 3-hydroxyisobutyrate dehydrogenase: mmsB (QDY63_04780).
- (S)-Methylmalonate semialdehyde <=> Propanoyl-CoA. (S)-Methylmalonate semialdehyde + CoA + NAD+ <=> Propanoyl-CoA + CO2 + NADH + H+ (R00935, EC 1.2.1.27). Catalysed by malonate-semialdehyde dehydrogenase (acetylating) / methylmalonate-semialdehyde dehydrogenase: QDY63_04700, QDY63_04775.
- (S)-Methylmalonate semialdehyde <=> Methylmalonate. (S)-Methylmalonate semialdehyde + NAD+ + H2O <=> Methylmalonate + NADH + H+ (R03869, EC 1.2.1.3). Catalysed by aldehyde dehydrogenase (NAD+): QDY63_15590, QDY63_19140.
- (S)-Methylmalonate semialdehyde <=> L-3-Aminoisobutanoate. L-Alanine + (S)-Methylmalonate semialdehyde <=> Pyruvate + L-3-Aminoisobutanoate (R04187, EC 2.6.1.18). Catalysed by beta-alanine--pyruvate transaminase: QDY63_04695, QDY63_15585.
- (S)-Methylmalonate semialdehyde <=> L-3-Aminoisobutanoate. L-3-Aminoisobutanoate + 2-Oxoglutarate <=> (S)-Methylmalonate semialdehyde + L-Glutamate (R04188, EC 2.6.1.22). Catalysed by 4-aminobutyrate aminotransferase / (S)-3-amino-2-methylpropionate transaminase / 5-aminovalerate transaminase: QDY63_23625.
- 2-Methylpropanoyl-CoA <=> [Dihydrolipoyllysine-residue (2-methylpropanoyl)transferase] S-(2-methylpropanoyl)dihydrolipoyllysine. 2-Methylpropanoyl-CoA + Enzyme N6-(dihydrolipoyl)lysine <=> CoA + [Dihydrolipoyllysine-residue (2-methylpropanoyl)transferase] S-(2-methylpropanoyl)dihydrolipoyllysine (R02662, EC 2.3.1.168). Catalysed by 2-oxoisovalerate dehydrogenase E2 component (dihydrolipoyl transacylase): QDY63_12590.
- D-Phenylalanine <=> Phenylpyruvate. D-Phenylalanine + H2O + Quinone <=> Phenylpyruvate + Ammonia + Hydroquinone (R01374, EC 1.4.5.1). Catalysed by D-amino-acid dehydrogenase: dadA (QDY63_00040), QDY63_27990.
- Phenylpyruvate <=> 2-Hydroxyphenylacetate. Phenylpyruvate + Oxygen <=> 2-Hydroxyphenylacetate + CO2 (R01372, EC 1.13.11.27). Catalysed by 4-hydroxyphenylpyruvate dioxygenase: hppD.
- 2-Phenylacetamide <=> Phenylacetic acid. 2-Phenylacetamide + H2O <=> Phenylacetic acid + Ammonia (R02540, EC 3.5.1.4). Catalysed by amidase: QDY63_07795, QDY63_11530, QDY63_11905.
- Phenylacetic acid <=> Phenylacetaldehyde. Phenylacetaldehyde + NAD+ + H2O <=> Phenylacetic acid + NADH + H+ (R02536, EC 1.2.1.39). Catalysed by phenylacetaldehyde dehydrogenase: QDY63_11500, QDY63_11615.
- L-Phenylalanine <=> N-Acetyl-L-phenylalanine. Acetyl-CoA + L-Phenylalanine <=> CoA + N-Acetyl-L-phenylalanine (R00693, EC 2.3.1.53). Catalysed by L-phenylalanine/L-methionine N-acetyltransferase: QDY63_15100.
- L-Phenylalanine <=> L-Tyrosine. Tetrahydrobiopterin + L-Phenylalanine + Oxygen <=> Dihydrobiopterin + L-Tyrosine + H2O (R01795, EC 1.14.16.1). Catalysed by phenylalanine-4-hydroxylase: phhA (QDY63_08950).
- 4-Hydroxyphenylacetaldehyde <=> 4-Hydroxyphenylacetate. 4-Hydroxyphenylacetaldehyde + NAD+ + H2O <=> 4-Hydroxyphenylacetate + NADH + H+ (R02695, EC 1.2.1.39). Catalysed by phenylacetaldehyde dehydrogenase: QDY63_11500, QDY63_11615.
- 4-Hydroxyphenylacetate <=> 3,4-Dihydroxyphenylacetate. 4-Hydroxyphenylacetate + Oxygen + NADH + H+ <=> 3,4-Dihydroxyphenylacetate + NAD+ + H2O (R02698, EC 1.14.14.9). Catalysed by 4-hydroxyphenylacetate 3-hydroxylase, reductase component: QDY63_17125; 4-hydroxyphenylacetate 3-monooxygenase: QDY63_17130.
- Mandelonitrile <=> Prunasin. Prunasin + H2O <=> Mandelonitrile + D-Glucose (R02558, EC 3.2.1.21). Catalysed by beta-glucosidase: bglX (QDY63_07815).
- Prunasin <=> Amygdalin. Prunasin + D-Glucose <=> Amygdalin + H2O (R02985, EC 3.2.1.21). Catalysed by beta-glucosidase: bglX.
- Quercetin <=> Isoquercitrin. Isoquercitrin + H2O <=> Quercetin + beta-D-Glucose (R13065, EC 3.2.1.21). Catalysed by beta-glucosidase: bglX.
- Itaconate <=> Itaconyl-CoA. ATP + Itaconate + CoA <=> ADP + Orthophosphate + Itaconyl-CoA (R02404, EC 6.2.1.5). Catalysed by succinyl-CoA synthetase alpha subunit: sucD; succinyl-CoA synthetase beta subunit: sucC.
- Itaconate <=> Itaconyl-CoA. Succinyl-CoA + Itaconate <=> Succinate + Itaconyl-CoA (R02407, EC 2.8.3.-). Catalysed by itaconate CoA-transferase: QDY63_13695.
- 2-Deoxy-5-keto-D-gluconic acid 6-phosphate <=> 2-Deoxy-5-keto-D-gluconic acid. 2-Deoxy-5-keto-D-gluconic acid + ATP <=> 2-Deoxy-5-keto-D-gluconic acid 6-phosphate + ADP (R05661, EC 2.7.1.92). Catalysed by 5-dehydro-2-deoxygluconokinase: iolC (QDY63_12690).
- D-Ribulose 5-phosphate <=> D-Ribulose. ATP + D-Ribulose <=> ADP + D-Ribulose 5-phosphate (R01526, EC 2.7.1.16). Catalysed by ribulokinase: QDY63_11780.
- GTP <=> GMP. GTP + H2O <=> GMP + Diphosphate (R00426, EC 3.6.1.9). Catalysed by nucleoside triphosphate diphosphatase: mazG.
- GTP <=> Guanosine 3'-diphosphate 5'-triphosphate. ATP + GTP <=> AMP + Guanosine 3'-diphosphate 5'-triphosphate (R00429, EC 2.7.6.5). Catalysed by GTP pyrophosphokinase: relA (QDY63_08725); GTP diphosphokinase / guanosine-3',5'-bis(diphosphate) 3'-diphosphatase: spoT (QDY63_00170).
- Guanosine 3'-diphosphate 5'-triphosphate <=> Guanosine 3',5'-bis(diphosphate). Guanosine 3'-diphosphate 5'-triphosphate + H2O <=> Guanosine 3',5'-bis(diphosphate) + Orthophosphate (R03409, EC 3.6.1.11, 3.6.1.40). Catalysed by exopolyphosphatase / guanosine-5'-triphosphate,3'-diphosphate pyrophosphatase: ppx (QDY63_28860).
- Guanosine 3',5'-bis(diphosphate) <=> GDP. Guanosine 3',5'-bis(diphosphate) + H2O <=> GDP + Diphosphate (R00336, EC 3.1.7.2). Catalysed by GTP diphosphokinase / guanosine-3',5'-bis(diphosphate) 3'-diphosphatase: spoT.
- GDP <=> GTP. GTP + Pyruvate <=> GDP + Phosphoenolpyruvate (R00430, EC 2.7.1.40). Catalysed by pyruvate kinase: pyk.
- GTP <=> 3',5'-Cyclic GMP. GTP <=> 3',5'-Cyclic GMP + Diphosphate (R00434, EC 4.6.1.1). Catalysed by adenylate cyclase, class 1: QDY63_29005.
- Guanine <=> GMP. GMP + Diphosphate <=> Guanine + 5-Phospho-alpha-D-ribose 1-diphosphate (R01229, EC 2.4.2.22, 2.4.2.8). Catalysed by hypoxanthine phosphoribosyltransferase: QDY63_24565; xanthine phosphoribosyltransferase: QDY63_00010.
- Xanthine <=> Xanthosine 5'-phosphate. Xanthosine 5'-phosphate + Diphosphate <=> Xanthine + 5-Phospho-alpha-D-ribose 1-diphosphate (R02142, EC 2.4.2.22, 2.4.2.8). Catalysed by hypoxanthine phosphoribosyltransferase: QDY63_24565; xanthine phosphoribosyltransferase: QDY63_00010.
- Xanthosine 5'-phosphate <=> Xanthosine. Xanthosine 5'-phosphate + H2O <=> Xanthosine + Orthophosphate (R02719, EC 3.1.3.5). Catalysed by 5'-nucleotidase: QDY63_19680; 5'/3'-nucleotidase: surE.
- Xanthosine <=> Xanthine. Xanthosine + Orthophosphate <=> Xanthine + alpha-D-Ribose 1-phosphate (R02297, EC 2.4.2.1). Catalysed by purine/pyrimidine-nucleoside phosphorylase: QDY63_19420.
- dGTP <=> dGMP. dGTP + H2O <=> dGMP + Diphosphate (R01855, EC 3.6.1.-). Catalysed by XTP/dITP diphosphohydrolase: rdgB (QDY63_28180).
- dGTP <=> Deoxyguanosine. dGTP + H2O <=> Deoxyguanosine + Triphosphate (R01856, EC 3.1.5.1). Catalysed by dGTPase: QDY63_19520.
- Deoxyguanosine <=> dGMP. dGMP + H2O <=> Deoxyguanosine + Orthophosphate (R01968, EC 3.1.3.5). Catalysed by 5'-nucleotidase: QDY63_19680; 5'/3'-nucleotidase: surE.
- GTP <=> dGTP. GTP + Formate <=> dGTP + CO2 + H2O (R11633, EC 1.1.98.6). Catalysed by ribonucleoside-triphosphate reductase (formate): QDY63_16755.
- Dihydrofolate <=> Folate. Dihydrofolate + NAD+ <=> Folate + NADH + H+ (R02235, EC 1.5.1.3). Catalysed by dihydrofolate reductase: QDY63_28335.
- Folate <=> Tetrahydrofolate. Tetrahydrofolate + 2 NAD+ <=> Folate + 2 NADH + 2 H+ (R00937, EC 1.5.1.3). Catalysed by dihydrofolate reductase: QDY63_28335.
- Tetrahydrofolate <=> 10-Formyltetrahydrofolate. 10-Formyltetrahydrofolate + H2O <=> Formate + Tetrahydrofolate (R00944, EC 3.5.1.10). Catalysed by formyltetrahydrofolate deformylase: purU (QDY63_22785), purU (QDY63_27560).
- Folinic acid <=> 5,10-Methenyltetrahydrofolate. ATP + Folinic acid + H+ <=> ADP + Orthophosphate + 5,10-Methenyltetrahydrofolate (R02301, EC 6.3.3.2). Catalysed by 5-formyltetrahydrofolate cyclo-ligase: QDY63_28735.
- Tetrahydrofolate <=> 10-Formyltetrahydrofolate. L-Methionyl-tRNA + 10-Formyltetrahydrofolate <=> Tetrahydrofolate + N-Formylmethionyl-tRNA (R03940, EC 2.1.2.9). Catalysed by methionyl-tRNA formyltransferase: fmt (QDY63_01425).
- Tetrahydrofolate <=> 5,10-Methenyltetrahydrofolate. 5'-Phosphoribosylglycinamide + 5,10-Methenyltetrahydrofolate + H2O <=> 5'-Phosphoribosyl-N-formylglycinamide + Tetrahydrofolate (R04326, EC 2.1.2.2). Catalysed by phosphoribosylglycinamide formyltransferase 1: purN.
- Folate <=> Tetrahydrofolate. Tetrahydrofolate + 2 NADP+ <=> Folate + 2 NADPH + 2 H+ (R00940, EC 1.5.1.3). Catalysed by dihydrofolate reductase: QDY63_28335.
- Dihydrofolate <=> Folate. Dihydrofolate + NADP+ <=> Folate + NADPH + H+ (R02236, EC 1.5.1.3). Catalysed by dihydrofolate reductase: QDY63_28335.
- Thiosulfate <=> Sulfite. Thiosulfate + Cyanide ion <=> Sulfite + Thiocyanate (R01931, EC 2.8.1.1). Catalysed by thiosulfate/3-mercaptopyruvate sulfurtransferase: rhdA, QDY63_28260; thiosulfate sulfurtransferase: glpE (QDY63_27045).
- P1,P4-Bis(5'-adenosyl)tetraphosphate <=> ADP. P1,P4-Bis(5'-adenosyl)tetraphosphate + H2O <=> 2 ADP (R00125, EC 3.6.1.41). Catalysed by bis(5'-nucleosyl)-tetraphosphatase (symmetrical): QDY63_27040.
- AMP <=> Adenine. AMP + H2O <=> Adenine + D-Ribose 5-phosphate (R00182, EC 3.2.2.4). Catalysed by AMP nucleosidase: amn (QDY63_25770); pyrimidine/purine-5'-nucleotide nucleosidase: ppnN (QDY63_09965).
- Adenosine <=> Adenine. Adenosine + Orthophosphate <=> Adenine + alpha-D-Ribose 1-phosphate (R01561, EC 2.4.2.1). Catalysed by purine-nucleoside/S-methyl-5'-thioadenosine phosphorylase / adenosine deaminase: pgeF; purine/pyrimidine-nucleoside phosphorylase: QDY63_19420.
- AMP <=> Adenine. AMP + Diphosphate <=> Adenine + 5-Phospho-alpha-D-ribose 1-diphosphate (R00190, EC 2.4.2.7). Catalysed by adenine phosphoribosyltransferase: QDY63_20890.
- ATP <=> AMP. ATP + H2O <=> AMP + Diphosphate (R00087, EC 3.6.1.9). Catalysed by nucleoside triphosphate diphosphatase: mazG.
- ATP <=> 3',5'-Cyclic AMP. ATP <=> 3',5'-Cyclic AMP + Diphosphate (R00089, EC 4.6.1.1). Catalysed by adenylate cyclase, class 1: QDY63_29005.
- 3',5'-Cyclic AMP <=> AMP. 3',5'-Cyclic AMP + H2O <=> AMP (R00191, EC 3.1.4.53). Catalysed by 3',5'-cyclic-AMP phosphodiesterase: cpdA (QDY63_03790).
- dATP <=> dADP. dATP + Pyruvate <=> dADP + Phosphoenolpyruvate (R01138, EC 2.7.1.40). Catalysed by pyruvate kinase: pyk.
- dADP <=> dAMP. ATP + dAMP <=> ADP + dADP (R01547, EC 2.7.4.3). Catalysed by adenylate kinase: adk.
- dAMP <=> Deoxyadenosine. dAMP + H2O <=> Deoxyadenosine + Orthophosphate (R02088, EC 3.1.3.5). Catalysed by 5'-nucleotidase: QDY63_19680; 5'/3'-nucleotidase: surE.
- ATP <=> dATP. ATP + Formate <=> dATP + CO2 + H2O (R11634, EC 1.1.98.6). Catalysed by ribonucleoside-triphosphate reductase (formate): QDY63_16755.
- Dimethyl sulfone <=> Methanesulfonic acid. Dimethyl sulfone + 2 Reduced FMN + 2 Oxygen <=> Methanesulfonic acid + Formaldehyde + 2 FMN + 2 H2O (R10203, EC 1.14.14.35). Catalysed by dimethylsulfone monooxygenase: sfnG (QDY63_15770).
- Methanesulfonic acid <=> Sulfite. Methanesulfonic acid + Reduced FMN + Oxygen <=> FMN + Sulfite + H2O + Formaldehyde (R10206, EC 1.14.14.34, 1.14.14.5). Catalysed by FMN reductase: ssuE (QDY63_28605); alkanesulfonate monooxygenase: ssuD (QDY63_19240), ssuD (QDY63_28595).
- Methanethiol <=> Dimethyl sulfide. S-Adenosyl-L-methionine + Methanethiol <=> S-Adenosyl-L-homocysteine + Dimethyl sulfide (R11546, EC 2.1.1.334). Catalysed by methanethiol S-methyltransferase: QDY63_13240.
- L-Methionine <=> Methanethiol. L-Methionine + H2O <=> Methanethiol + Ammonia + 2-Oxobutanoate (R00654, EC 4.4.1.11). Catalysed by methionine-gamma-lyase: QDY63_11715.
- L-Methionine <=> L-Methionine S-oxide. L-Methionine + Thioredoxin disulfide + H2O <=> L-Methionine S-oxide + Thioredoxin (R02025, EC 1.8.4.14). Catalysed by L-methionine (R)-S-oxide reductase: QDY63_19540.
- Cob(I)yrinate a,c diamide <=> Adenosyl cobyrinate a,c diamide. Cob(I)yrinate a,c diamide + ATP <=> Adenosyl cobyrinate a,c diamide + Triphosphate (R05220, EC 2.5.1.17). Catalysed by cob(I)alamin adenosyltransferase: QDY63_22745; cob(I)alamin adenosyltransferase: cobO.
- 1-(5'-Phosphoribosyl)-5-amino-4-imidazolecarboxamide <=> 5-Amino-4-imidazolecarboxyamide. 1-(5'-Phosphoribosyl)-5-amino-4-imidazolecarboxamide + Diphosphate <=> 5-Amino-4-imidazolecarboxyamide + 5-Phospho-alpha-D-ribose 1-diphosphate (R04378, EC 2.4.2.7). Catalysed by adenine phosphoribosyltransferase: QDY63_20890.
- Hypoxanthine <=> Adenine. Adenine + H2O <=> Hypoxanthine + Ammonia (R01244, EC 3.5.4.2). Catalysed by adenine deaminase: QDY63_04655.
- IMP <=> Hypoxanthine. IMP + Diphosphate <=> Hypoxanthine + 5-Phospho-alpha-D-ribose 1-diphosphate (R01132, EC 2.4.2.8). Catalysed by hypoxanthine phosphoribosyltransferase: QDY63_24565.
- Dimethylallyl diphosphate <=> tRNA containing 6-isopentenyladenosine. Dimethylallyl diphosphate + tRNA adenine <=> Diphosphate + tRNA containing 6-isopentenyladenosine (R01122, EC 2.5.1.75). Catalysed by tRNA dimethylallyltransferase: miaA (QDY63_03920).
- 3-Methyl-2-oxobutanoic acid <=> L-Valine. L-Valine + Pyruvate <=> 3-Methyl-2-oxobutanoic acid + L-Alanine (R01215, EC 2.6.1.66). Catalysed by alanine-synthesizing transaminase: QDY63_19570.
- 3-Methyl-2-oxobutanoic acid <=> L-Valine. L-Valine + H2O + NAD+ <=> 3-Methyl-2-oxobutanoic acid + Ammonia + NADH + H+ (R01434, EC 1.4.1.9). Catalysed by leucine dehydrogenase: QDY63_06065.
- 3-Methyl-2-oxobutanoic acid <=> [Dihydrolipoyllysine-residue (2-methylpropanoyl)transferase] S-(2-methylpropanoyl)dihydrolipoyllysine. 3-Methyl-2-oxobutanoic acid + Enzyme N6-(lipoyl)lysine <=> [Dihydrolipoyllysine-residue (2-methylpropanoyl)transferase] S-(2-methylpropanoyl)dihydrolipoyllysine + CO2 (R01701, EC 1.2.4.4). Catalysed by 2-oxoisovalerate dehydrogenase E1 component subunit alpha: QDY63_12600; 2-oxoisovalerate dehydrogenase E1 component subunit beta: QDY63_12595.
- 2-Oxobutanoate <=> 2-(alpha-Hydroxypropyl)thiamine diphosphate. 2-Oxobutanoate + Thiamin diphosphate <=> 2-(alpha-Hydroxypropyl)thiamine diphosphate + CO2 (R10996, EC 1.2.4.4). Catalysed by 2-oxoisovalerate dehydrogenase E1 component subunit alpha: QDY63_12600; 2-oxoisovalerate dehydrogenase E1 component subunit beta: QDY63_12595.
- 2-(alpha-Hydroxypropyl)thiamine diphosphate <=> Enzyme N6-(S-propyldihydrolipoyl)lysine. 2-(alpha-Hydroxypropyl)thiamine diphosphate + Enzyme N6-(lipoyl)lysine <=> Enzyme N6-(S-propyldihydrolipoyl)lysine + Thiamin diphosphate (R10997, EC 1.2.4.4). Catalysed by 2-oxoisovalerate dehydrogenase E1 component subunit alpha: QDY63_12600; 2-oxoisovalerate dehydrogenase E1 component subunit beta: QDY63_12595.
- (S)-3-Methyl-2-oxopentanoic acid <=> L-Isoleucine. L-Isoleucine + NAD+ + H2O <=> (S)-3-Methyl-2-oxopentanoic acid + Ammonia + NADH + H+ (R02196, EC 1.4.1.9). Catalysed by leucine dehydrogenase: QDY63_06065.
- (S)-3-Methyl-2-oxopentanoic acid <=> [Dihydrolipoyllysine-residue (2-methylpropanoyl)transferase] S-(2-methylbutanoyl)dihydrolipoyllysine. (S)-3-Methyl-2-oxopentanoic acid + Enzyme N6-(lipoyl)lysine <=> [Dihydrolipoyllysine-residue (2-methylpropanoyl)transferase] S-(2-methylbutanoyl)dihydrolipoyllysine + CO2 (R04225, EC 1.2.4.4). Catalysed by 2-oxoisovalerate dehydrogenase E1 component subunit alpha: QDY63_12600; 2-oxoisovalerate dehydrogenase E1 component subunit beta: QDY63_12595.
- (S)-2-Methylbutanoyl-CoA <=> [Dihydrolipoyllysine-residue (2-methylpropanoyl)transferase] S-(2-methylbutanoyl)dihydrolipoyllysine. (S)-2-Methylbutanoyl-CoA + Enzyme N6-(dihydrolipoyl)lysine <=> CoA + [Dihydrolipoyllysine-residue (2-methylpropanoyl)transferase] S-(2-methylbutanoyl)dihydrolipoyllysine (R03174, EC 2.3.1.168). Catalysed by 2-oxoisovalerate dehydrogenase E2 component (dihydrolipoyl transacylase): QDY63_12590.
- D-Fructose <=> D-Fructose 6-phosphate. ATP + D-Fructose <=> ADP + D-Fructose 6-phosphate (R00760, EC 2.7.1.4). Catalysed by fructokinase: QDY63_15825.
- D-Fructose 1-phosphate <=> Glycerone phosphate. D-Fructose 1-phosphate <=> Glycerone phosphate + D-Glyceraldehyde (R02568, EC 4.1.2.13). Catalysed by fructose-bisphosphate aldolase, class II: fba.
- D-Fructose 1-phosphate <=> D-Fructose 1,6-bisphosphate. ATP + D-Fructose 1-phosphate <=> ADP + D-Fructose 1,6-bisphosphate (R13203, EC 2.7.1.56). Catalysed by 1-phosphofructokinase: pfkB (QDY63_25070).
- D-Fructose <=> D-Fructose 1-phosphate. Protein N(pi)-phospho-L-histidine + D-Fructose <=> Protein histidine + D-Fructose 1-phosphate (R03232, EC 2.7.1.202). Catalysed by fructose PTS system EIIBC or EIIC component: QDY63_25065.
- beta-D-Glucose <=> beta-D-Glucose 6-phosphate. ATP + beta-D-Glucose <=> ADP + beta-D-Glucose 6-phosphate (R01600, EC 2.7.1.2). Catalysed by glucokinase: QDY63_23045.
- CTP <=> CMP. CTP + H2O <=> CMP + Diphosphate (R00515, EC 3.6.1.9, 3.6.1.-). Catalysed by nucleoside triphosphate diphosphatase: mazG; nucleoside triphosphate pyrophosphatase: QDY63_24735.
- CMP <=> Cytosine. CMP + H2O <=> Cytosine + D-Ribose 5-phosphate (R00510, EC 3.2.2.10). Catalysed by pyrimidine/purine-5'-nucleotide nucleosidase: ppnN.
- CMP <=> Cytidine. CMP + H2O <=> Cytidine + Orthophosphate (R00511, EC 3.1.3.5). Catalysed by 5'-nucleotidase: QDY63_19680; 5'/3'-nucleotidase: surE.
- Uracil <=> Cytosine. Cytosine + H2O <=> Uracil + Ammonia (R00974, EC 3.5.4.1). Catalysed by cytosine/creatinine deaminase: codA (QDY63_18710).
- Cytidine <=> Cytosine. Cytidine + Orthophosphate <=> Cytosine + alpha-D-Ribose 1-phosphate (R02296, EC 2.4.2.2). Catalysed by purine/pyrimidine-nucleoside phosphorylase: QDY63_19420.
- CDP <=> CMP. ATP + CMP <=> ADP + CDP (R00512, EC 2.7.4.25). Catalysed by CMP/dCMP kinase: QDY63_14665, cmk (QDY63_19970).
- dCTP <=> dUTP. dCTP + H2O <=> dUTP + Ammonia (R02325, EC 3.5.4.13). Catalysed by dCTP deaminase: dcd (QDY63_07380).
- dUDP <=> dUMP. ATP + dUMP <=> ADP + dUDP (R02098, EC 2.7.4.9). Catalysed by dTMP kinase: tmk.
- dUTP <=> UTP. UTP + Formate <=> dUTP + CO2 + H2O (R11635, EC 1.1.98.6). Catalysed by ribonucleoside-triphosphate reductase (formate): QDY63_16755.
- CTP <=> dCTP. CTP + Formate <=> dCTP + CO2 + H2O (R11636, EC 1.1.98.6). Catalysed by ribonucleoside-triphosphate reductase (formate): QDY63_16755.
- L-Serine <=> D-Serine (R00589, EC 5.1.1.10). Catalysed by amino-acid racemase: QDY63_15105; amino-acid racemase: alr.
- L-Serine <=> Dehydroalanine. L-Serine <=> Dehydroalanine + H2O (R00590, EC 4.3.1.17). Catalysed by L-serine dehydratase: QDY63_06105, QDY63_22565, QDY63_27735.
- L-Serine <=> L-Cysteine. L-Serine + Hydrogen sulfide <=> L-Cysteine + H2O (R00891, EC 4.2.1.22). Catalysed by cystathionine beta-synthase: QDY63_12855.
- L-Serine <=> 5,10-Methylenetetrahydromethanopterin. L-Serine + 5,6,7,8-Tetrahydromethanopterin <=> 5,10-Methylenetetrahydromethanopterin + Glycine + H2O (R09099, EC 2.1.2.1). Catalysed by glycine hydroxymethyltransferase: glyA, QDY63_27585.
- D-Glycerate <=> 2-Hydroxy-3-oxopropanoate. D-Glycerate + NAD+ <=> 2-Hydroxy-3-oxopropanoate + NADH + H+ (R01745, EC 1.1.1.60). Catalysed by 2-hydroxy-3-oxopropionate reductase: QDY63_09385.
- D-Glycerate <=> 2-Hydroxy-3-oxopropanoate. D-Glycerate + NADP+ <=> 2-Hydroxy-3-oxopropanoate + NADPH + H+ (R01747, EC 1.1.1.60). Catalysed by 2-hydroxy-3-oxopropionate reductase: QDY63_09385.
- N-Acetyl-D-glucosamine <=> N-Acetyl-alpha-D-glucosamine 1-phosphate. N-Acetyl-D-glucosamine + ATP <=> N-Acetyl-alpha-D-glucosamine 1-phosphate + ADP (R08968, EC 2.7.1.162, 2.7.1.-). Catalysed by N-acetylmuramate 1-kinase: QDY63_27010.
- Chitobiose <=> N-Acetyl-D-glucosamine. Chitobiose + H2O <=> 2 N-Acetyl-D-glucosamine (R00022, EC 3.2.1.52). Catalysed by beta-N-acetylhexosaminidase: nagZ (QDY63_20620).
- Uroporphyrinogen I <=> Coproporphyrinogen I. Uroporphyrinogen I <=> Coproporphyrinogen I + 4 CO2 (R04972, EC 4.1.1.37). Catalysed by uroporphyrinogen decarboxylase: hemE.
- Protoporphyrin <=> Magnesium protoporphyrin. ATP + Protoporphyrin + Magnesium cation + H2O <=> ADP + Orthophosphate + Magnesium protoporphyrin + 2 H+ (R03877, EC 6.6.1.1). Catalysed by magnesium chelatase subunit I: QDY63_16480.
- Heme <=> Heme O. Heme + H2O + trans,trans-Farnesyl diphosphate <=> Heme O + Diphosphate (R07411, EC 2.5.1.141). Catalysed by heme o synthase: cyoE (QDY63_01690), cyoE (QDY63_06240).
- Heme O <=> Heme A. Heme O + H2O + 2 Acceptor <=> Heme A + 2 Reduced acceptor (R07412, EC 1.17.99.9). Catalysed by heme a synthase: QDY63_01685.
- Hydroxyproline <=> L-1-Pyrroline-3-hydroxy-5-carboxylate. Hydroxyproline + NAD+ <=> L-1-Pyrroline-3-hydroxy-5-carboxylate + NADH + H+ (R03291, EC 1.5.1.2). Catalysed by pyrroline-5-carboxylate reductase: proC.
- Hydroxyproline <=> L-1-Pyrroline-3-hydroxy-5-carboxylate. Hydroxyproline + NADP+ <=> L-1-Pyrroline-3-hydroxy-5-carboxylate + NADPH + H+ (R03293, EC 1.5.1.2). Catalysed by pyrroline-5-carboxylate reductase: proC.
- alpha-D-Ribose 1-phosphate <=> D-Ribose 5-phosphate (R01057, EC 5.4.2.2). Catalysed by phosphoglucomutase: pgm.
- UMP <=> UTP. UTP + H2O <=> UMP + Diphosphate (R00662, EC 3.6.1.9, 3.6.1.-). Catalysed by nucleoside triphosphate diphosphatase: mazG; nucleoside triphosphate pyrophosphatase: QDY63_24735; UTP pyrophosphatase: QDY63_27830.
- UMP <=> Uridine. UMP + H2O <=> Uridine + Orthophosphate (R00963, EC 3.1.3.5). Catalysed by 5'-nucleotidase: QDY63_19680; 5'/3'-nucleotidase: surE.
- UMP <=> Uracil. UMP + Diphosphate <=> Uracil + 5-Phospho-alpha-D-ribose 1-diphosphate (R00966, EC 2.4.2.9). Catalysed by uracil phosphoribosyltransferase: upp (QDY63_24570); pyrimidine operon attenuation protein / uracil phosphoribosyltransferase: pyrR (QDY63_28120).
- UMP <=> Uracil. UMP + H2O <=> Uracil + D-Ribose 5-phosphate (R12955, EC 3.2.2.10). Catalysed by pyrimidine/purine-5'-nucleotide nucleosidase: ppnN.
- Riboflavin <=> FMN. FMN + H2O <=> Riboflavin + Orthophosphate (R00548, EC 3.1.3.102). Catalysed by FMN hydrolase / 5-amino-6-(5-phospho-D-ribitylamino)uracil phosphatase: QDY63_29050.
- Thiamin diphosphate <=> Thiamin monophosphate. Thiamin diphosphate + H2O <=> Thiamin monophosphate + Orthophosphate (R00615, EC 3.6.1.-). Catalysed by ribosome biogenesis GTPase / thiamine phosphate phosphatase: rsgA.
- Thiamin diphosphate <=> Thiamin triphosphate. Thiamin diphosphate + ADP <=> Thiamin triphosphate + AMP (R11319, EC 2.7.4.3). Catalysed by adenylate kinase: adk.
- Inositol 1-phosphate <=> myo-Inositol. Inositol 1-phosphate + H2O <=> myo-Inositol + Orthophosphate (R01185, EC 3.1.3.25). Catalysed by myo-inositol-1(or 4)-monophosphatase: suhB.
- myo-Inositol <=> 2,4,6/3,5-Pentahydroxycyclohexanone. myo-Inositol + NAD+ <=> 2,4,6/3,5-Pentahydroxycyclohexanone + NADH + H+ (R01183, EC 1.1.1.18). Catalysed by myo-inositol 2-dehydrogenase / D-chiro-inositol 1-dehydrogenase: QDY63_12710.
- 2,4,6/3,5-Pentahydroxycyclohexanone <=> 3D-3,5/4-Trihydroxycyclohexane-1,2-dione. 2,4,6/3,5-Pentahydroxycyclohexanone <=> 3D-3,5/4-Trihydroxycyclohexane-1,2-dione + H2O (R02782, EC 4.2.1.44). Catalysed by inosose dehydratase: iolE (QDY63_12695).
- 3D-3,5/4-Trihydroxycyclohexane-1,2-dione <=> 5-Deoxy-D-glucuronate. 3D-3,5/4-Trihydroxycyclohexane-1,2-dione + H2O <=> 5-Deoxy-D-glucuronate (R08603, EC 3.7.1.22). Catalysed by 3D-(3,5/4)-trihydroxycyclohexane-1,2-dione acylhydrolase (decyclizing): iolD (QDY63_12705).
- 5-Deoxy-D-glucuronate <=> 2-Deoxy-5-keto-D-gluconic acid (R08503, EC 5.3.1.30). Catalysed by 5-deoxy-glucuronate isomerase: iolB (QDY63_12700).
- Menaquinone <=> Menaquinol. Menaquinone + H+ + NADH <=> Menaquinol + NAD+ (R02964, EC 1.6.5.2). Catalysed by NAD(P)H dehydrogenase (quinone): wrbA (QDY63_21700).
- 4-Hydroxybenzoate <=> 3,4-Dihydroxybenzoate. 4-Hydroxybenzoate + Oxygen + NADPH + H+ <=> 3,4-Dihydroxybenzoate + NADP+ + H2O (R01298, EC 1.14.13.2). Catalysed by p-hydroxybenzoate 3-monooxygenase: pobA (QDY63_08350).
- 2-Polyprenyl-6-methoxyphenol <=> 2-Polyprenyl-6-methoxy-1,4-benzoquinone. 2-Polyprenyl-6-methoxyphenol + Oxygen <=> 2-Polyprenyl-6-methoxy-1,4-benzoquinone + H2O (R08773, EC 1.14.13.-). Catalysed by 2-octaprenyl-6-methoxyphenol hydroxylase: ubiH.
- 2-Polyprenyl-6-methoxy-1,4-benzoquinone <=> 2-Polyprenyl-3-methyl-6-methoxy-1,4-benzoquinone. 2-Polyprenyl-6-methoxy-1,4-benzoquinone + S-Adenosyl-L-methionine <=> 2-Polyprenyl-3-methyl-6-methoxy-1,4-benzoquinone + S-Adenosyl-L-homocysteine (R08774). Catalysed by demethylmenaquinone methyltransferase / 2-methoxy-6-polyprenyl-1,4-benzoquinol methylase: ubiE.
- 2-Polyprenyl-3-methyl-6-methoxy-1,4-benzoquinone <=> 2-Polyprenyl-3-methyl-5-hydroxy-6-methoxy-1,4-benzoquinone. 2-Polyprenyl-3-methyl-6-methoxy-1,4-benzoquinone + Reduced acceptor + Oxygen <=> 2-Polyprenyl-3-methyl-5-hydroxy-6-methoxy-1,4-benzoquinone + Acceptor + H2O (R08775, EC 1.14.13.-). Catalysed by 3-demethoxyubiquinol 3-hydroxylase: coq7.
- Links Ubiquinol and Ubiquinone. 2 Ubiquinol + Oxygen + 4 H+ <=> 2 Ubiquinone + 2 H2O + 4 H+ (R11325, EC 7.1.1.7). Catalysed by cytochrome bd ubiquinol oxidase subunit I: QDY63_25550; cytochrome bd ubiquinol oxidase subunit II: cydB (QDY63_25545).
- Links Ubiquinol and Ubiquinone. 2 Ubiquinol + Oxygen + 8 H+ <=> 2 Ubiquinone + 2 H2O + 8 H+ (R11335, EC 7.1.1.3). Catalysed by cytochrome o ubiquinol oxidase subunit II: cyoA (QDY63_06220); cytochrome o ubiquinol oxidase subunit I: cyoB (QDY63_06225).
- Carboxynorspermidine <=> Norspermidine. Carboxynorspermidine <=> Norspermidine + CO2 (R09082, EC 4.1.1.96). Catalysed by carboxynorspermidine decarboxylase: QDY63_13270.
- meso-2,6-Diaminoheptanedioate <=> UDP-N-acetylmuramoyl-L-alanyl-gamma-D-glutamyl-meso-2,6-diaminopimelate. ATP + UDP-N-acetylmuramoyl-L-alanyl-D-glutamate + meso-2,6-Diaminoheptanedioate <=> ADP + Orthophosphate + UDP-N-acetylmuramoyl-L-alanyl-gamma-D-glutamyl-meso-2,6-diaminopimelate (R02788, EC 6.3.2.13). Catalysed by UDP-N-acetylmuramoyl-L-alanyl-D-glutamate--2,6-diaminopimelate ligase: QDY63_24395.
- UDP-N-acetylmuramoyl-L-alanyl-gamma-D-glutamyl-meso-2,6-diaminopimelate <=> UDP-N-acetylmuramoyl-L-alanyl-D-glutamyl-6-carboxy-L-lysyl-D-alanyl-D-alanine. ATP + UDP-N-acetylmuramoyl-L-alanyl-gamma-D-glutamyl-meso-2,6-diaminopimelate + D-Alanyl-D-alanine <=> ADP + Orthophosphate + UDP-N-acetylmuramoyl-L-alanyl-D-glutamyl-6-carboxy-L-lysyl-D-alanyl-D-alanine (R04617, EC 6.3.2.10). Catalysed by UDP-N-acetylmuramoyl-tripeptide--D-alanyl-D-alanine ligase: murF (QDY63_24390).
